# Biosynthesis of amino acids - Stratiformator vulcanicus
KEGG pathway svp01230
Organism: Stratiformator vulcanicus (Prokaryotes > Bacteria > Planctomycetota > Stratiformator)
Genes are placed on KEGG's reference pathway by orthology. The organism may not use every step.
Only part of this genome's gene assignments is listed here.
Class: Pathway map

This map presents a modular architecture of the biosynthesis pathways of twenty amino acids, which may be viewed as consisting of the core part and its extensions. The core part is the KEGG module for conversion of three-carbon compounds from glyceraldehyde-3P to pyruvate, together with the pathways around serine and glycine. This KEGG module is the most conserved one in the KEGG MODULE database and is found in almost all the completely sequenced genomes. The extensions are the pathways containing the reaction modules RM001, RM033, RM032, and RM002 for biosynthesis of branched-chain amino acids (left) and basic amino acids (bottom), and the pathways for biosynthesis of histidine and aromatic amino acids (top right). It is interesting to note that the so-called essential amino acids that cannot be synthesized in human and other organisms generally appear in these extensions. Furthermore, the bottom extension of basic amino acids appears to be most divergent containing multiple pathways for lysine biosynthesis and multiple gene sets for arginine biosynthesis.

Valine/isoleucine biosynthesis, pyruvate => valine / 2-oxobutanoate => isoleucine (module M00019, complete in this genome):
(1) Pyruvate => (S)-2-Acetolactate. (S)-2-Acetolactate + CO2 <=> 2 Pyruvate (R00226, EC 2.2.1.6). Catalysed by acetolactate synthase I/II/III large subunit: ilvB (Pan189_42390); acetolactate synthase I/III small subunit: ilvH (Pan189_23500).
(2) (S)-2-Acetolactate <=> 3-Hydroxy-3-methyl-2-oxobutanoic acid (R05071, EC 1.1.1.86). Catalysed by ketol-acid reductoisomerase: ilvC (Pan189_23490).
(3) 3-Hydroxy-3-methyl-2-oxobutanoic acid => (R)-2,3-Dihydroxy-3-methylbutanoate. (R)-2,3-Dihydroxy-3-methylbutanoate + NADP+ <=> 3-Hydroxy-3-methyl-2-oxobutanoic acid + NADPH + H+ (R04440, EC 1.1.1.86). Catalysed by ketol-acid reductoisomerase: ilvC.
- Alternative to steps 2-3: (S)-2-Acetolactate => (R)-2,3-Dihydroxy-3-methylbutanoate. (R)-2,3-Dihydroxy-3-methylbutanoate + NADP+ <=> (S)-2-Acetolactate + NADPH + H+ (R04439, EC 1.1.1.86). Catalysed by ketol-acid reductoisomerase: ilvC.
(4) (R)-2,3-Dihydroxy-3-methylbutanoate => 3-Methyl-2-oxobutanoic acid. (R)-2,3-Dihydroxy-3-methylbutanoate <=> 3-Methyl-2-oxobutanoic acid + H2O (R04441, EC 4.2.1.9). Catalysed by dihydroxy-acid dehydratase: ilvD_1 (Pan189_06240), ilvD_2 (Pan189_34260).
(5) 3-Methyl-2-oxobutanoic acid <=> L-Valine. L-Valine + 2-Oxoglutarate <=> 3-Methyl-2-oxobutanoic acid + L-Glutamate (R01214, EC 2.6.1.42). Catalysed by branched-chain amino acid aminotransferase: ilvE_1 (Pan189_16560), ilvE_2 (Pan189_25650).
(6) New starting compound: 2-Oxobutanoate => (S)-2-Aceto-2-hydroxybutanoate. Pyruvate + 2-Oxobutanoate <=> (S)-2-Aceto-2-hydroxybutanoate + CO2 (R08648, EC 2.2.1.6). Catalysed by acetolactate synthase I/II/III large subunit: ilvB; acetolactate synthase I/III small subunit: ilvH.
(7) (S)-2-Aceto-2-hydroxybutanoate <=> (R)-3-Hydroxy-3-methyl-2-oxopentanoate (R05069, EC 1.1.1.86). Catalysed by ketol-acid reductoisomerase: ilvC.
(8) (R)-3-Hydroxy-3-methyl-2-oxopentanoate => (R)-2,3-Dihydroxy-3-methylpentanoate. (R)-2,3-Dihydroxy-3-methylpentanoate + NADP+ <=> (R)-3-Hydroxy-3-methyl-2-oxopentanoate + NADPH + H+ (R05068, EC 1.1.1.86). Catalysed by ketol-acid reductoisomerase: ilvC.
(9) (R)-2,3-Dihydroxy-3-methylpentanoate => (S)-3-Methyl-2-oxopentanoic acid. (R)-2,3-Dihydroxy-3-methylpentanoate <=> (S)-3-Methyl-2-oxopentanoic acid + H2O (R05070, EC 4.2.1.9). Catalysed by dihydroxy-acid dehydratase: ilvD_1, ilvD_2.
(10) (S)-3-Methyl-2-oxopentanoic acid <=> L-Isoleucine. L-Isoleucine + 2-Oxoglutarate <=> (S)-3-Methyl-2-oxopentanoic acid + L-Glutamate (R02199, EC 2.6.1.42). Catalysed by branched-chain amino acid aminotransferase: ilvE_1, ilvE_2.

Lysine biosynthesis, DAP aminotransferase pathway, aspartate => lysine (module M00527, complete in this genome):
(1) L-Aspartate => 4-Phospho-L-aspartate. ATP + L-Aspartate <=> ADP + 4-Phospho-L-aspartate (R00480, EC 2.7.2.4). Catalysed by aspartate kinase: lysC (Pan189_23600).
(2) 4-Phospho-L-aspartate => L-Aspartate 4-semialdehyde. L-Aspartate 4-semialdehyde + Orthophosphate + NADP+ <=> 4-Phospho-L-aspartate + NADPH + H+ (R02291, EC 1.2.1.11). Catalysed by aspartate-semialdehyde dehydrogenase: asd (Pan189_23950).
(3) L-Aspartate 4-semialdehyde => (2S,4S)-4-Hydroxy-2,3,4,5-tetrahydrodipicolinate. L-Aspartate 4-semialdehyde + Pyruvate <=> (2S,4S)-4-Hydroxy-2,3,4,5-tetrahydrodipicolinate + H2O (R10147, EC 4.3.3.7). Catalysed by 4-hydroxy-tetrahydrodipicolinate synthase: dapA (Pan189_16580).
(4) (2S,4S)-4-Hydroxy-2,3,4,5-tetrahydrodipicolinate => 2,3,4,5-Tetrahydrodipicolinate. 2,3,4,5-Tetrahydrodipicolinate + NAD+ + H2O <=> (2S,4S)-4-Hydroxy-2,3,4,5-tetrahydrodipicolinate + NADH + H+ (R04198, EC 1.17.1.8). Catalysed by 4-hydroxy-tetrahydrodipicolinate reductase: dapB (Pan189_35650). Alternatively: 2,3,4,5-Tetrahydrodipicolinate + NADP+ + H2O <=> (2S,4S)-4-Hydroxy-2,3,4,5-tetrahydrodipicolinate + NADPH + H+ (R04199, EC 1.17.1.8). Catalysed by 4-hydroxy-tetrahydrodipicolinate reductase: dapB.
(5) 2,3,4,5-Tetrahydrodipicolinate => LL-2,6-Diaminoheptanedioate. LL-2,6-Diaminoheptanedioate + 2-Oxoglutarate <=> 2,3,4,5-Tetrahydrodipicolinate + L-Glutamate + H2O (R07613, EC 2.6.1.83). Catalysed by LL-diaminopimelate aminotransferase: dapL (Pan189_40750).
(6) LL-2,6-Diaminoheptanedioate <=> meso-2,6-Diaminoheptanedioate (R02735, EC 5.1.1.7). Catalysed by diaminopimelate epimerase: dapF (Pan189_43450).
(7) meso-2,6-Diaminoheptanedioate => L-Lysine. meso-2,6-Diaminoheptanedioate <=> L-Lysine + CO2 (R00451, EC 4.1.1.20). Catalysed by diaminopimelate decarboxylase: btrK (Pan189_02730), lysA (Pan189_24010).

Tryptophan biosynthesis, chorismate => tryptophan (module M00023, complete in this genome):
(1) Chorismate => Anthranilate. Chorismate + Ammonia <=> Anthranilate + Pyruvate + H2O (R00985, EC 4.1.3.27). Catalysed by anthranilate synthase component I: trpE (Pan189_26550); anthranilate synthase component II: pabA_2 (Pan189_37340). Alternatively: Chorismate + L-Glutamine <=> Anthranilate + Pyruvate + L-Glutamate (R00986, EC 4.1.3.27). Catalysed by anthranilate synthase component I: trpE; anthranilate synthase component II: pabA_2.
(2) Anthranilate => N-(5-Phospho-D-ribosyl)anthranilate. N-(5-Phospho-D-ribosyl)anthranilate + Diphosphate <=> Anthranilate + 5-Phospho-alpha-D-ribose 1-diphosphate (R01073, EC 2.4.2.18). Catalysed by anthranilate phosphoribosyltransferase: trpD (Pan189_11810).
(3) N-(5-Phospho-D-ribosyl)anthranilate <=> 1-(2-Carboxyphenylamino)-1-deoxy-D-ribulose 5-phosphate (R03509, EC 5.3.1.24). Catalysed by phosphoribosylanthranilate isomerase: trpF (Pan189_12850).
(4) 1-(2-Carboxyphenylamino)-1-deoxy-D-ribulose 5-phosphate => Indoleglycerol phosphate. 1-(2-Carboxyphenylamino)-1-deoxy-D-ribulose 5-phosphate <=> Indoleglycerol phosphate + CO2 + H2O (R03508, EC 4.1.1.48). Catalysed by indole-3-glycerol phosphate synthase: trpC (Pan189_28210).
(5) Indoleglycerol phosphate => L-Tryptophan. L-Serine + Indoleglycerol phosphate <=> L-Tryptophan + D-Glyceraldehyde 3-phosphate + H2O (R02722, EC 4.2.1.20). Catalysed by tryptophan synthase alpha chain: trpA (Pan189_30760); tryptophan synthase beta chain: trpB (Pan189_30720).

Ornithine biosynthesis, glutamate => ornithine (module M00028, complete in this genome):
(1) L-Glutamate => N-Acetyl-L-glutamate. Acetyl-CoA + L-Glutamate <=> CoA + N-Acetyl-L-glutamate (R00259, EC 2.3.1.1). Catalysed by amino-acid N-acetyltransferase: argA (Pan189_36250); glutamate N-acetyltransferase / amino-acid N-acetyltransferase: argJ (Pan189_39850).
(2) N-Acetyl-L-glutamate => N-Acetyl-L-glutamate 5-phosphate. ATP + N-Acetyl-L-glutamate <=> ADP + N-Acetyl-L-glutamate 5-phosphate (R02649, EC 2.7.2.8). Catalysed by acetylglutamate kinase: argB (Pan189_20200).
(3) N-Acetyl-L-glutamate 5-phosphate => N-Acetyl-L-glutamate 5-semialdehyde. N-Acetyl-L-glutamate 5-semialdehyde + Orthophosphate + NADP+ <=> N-Acetyl-L-glutamate 5-phosphate + NADPH + H+ (R03443, EC 1.2.1.38). Catalysed by N-acetyl-gamma-glutamyl-phosphate reductase: argC (Pan189_39810).
(4) N-Acetyl-L-glutamate 5-semialdehyde => N-Acetylornithine. N-Acetylornithine + 2-Oxoglutarate <=> N-Acetyl-L-glutamate 5-semialdehyde + L-Glutamate (R02283, EC 2.6.1.11). Catalysed by acetylornithine/N-succinyldiaminopimelate aminotransferase: argD (Pan189_20250).
(5) N-Acetylornithine => L-Ornithine. N-Acetylornithine + H2O <=> Acetate + L-Ornithine (R00669, EC 3.5.1.16). Catalysed by acetylornithine deacetylase: argE (Pan189_17840). Alternatively: N-Acetylornithine + L-Glutamate <=> L-Ornithine + N-Acetyl-L-glutamate (R02282, EC 2.3.1.35). Catalysed by glutamate N-acetyltransferase / amino-acid N-acetyltransferase: argJ.

Glycolysis, core module involving three-carbon compounds (module M00002, complete in this genome):
(1) Glycerone phosphate <=> D-Glyceraldehyde 3-phosphate. D-Glyceraldehyde 3-phosphate <=> Glycerone phosphate (R01015, EC 5.3.1.1). Catalysed by triosephosphate isomerase (TIM): Pan189_38660.
(2) D-Glyceraldehyde 3-phosphate <=> 3-Phospho-D-glyceroyl phosphate. D-Glyceraldehyde 3-phosphate + Orthophosphate + NAD+ <=> 3-Phospho-D-glyceroyl phosphate + NADH + H+ (R01061, EC 1.2.1.12). Catalysed by glyceraldehyde 3-phosphate dehydrogenase (phosphorylating): gapA (Pan189_22070).
(3) 3-Phospho-D-glyceroyl phosphate <=> 3-Phospho-D-glycerate. ATP + 3-Phospho-D-glycerate <=> ADP + 3-Phospho-D-glyceroyl phosphate (R01512, EC 2.7.2.3). Catalysed by phosphoglycerate kinase: pgk_tpi (Pan189_09220).
(4) 3-Phospho-D-glycerate <=> 2-Phospho-D-glycerate. 2-Phospho-D-glycerate <=> 3-Phospho-D-glycerate (R01518, EC 5.4.2.12). Catalysed by 2,3-bisphosphoglycerate-independent phosphoglycerate mutase: Pan189_22850.
(5) 2-Phospho-D-glycerate <=> Phosphoenolpyruvate. 2-Phospho-D-glycerate <=> Phosphoenolpyruvate + H2O (R00658, EC 4.2.1.11). Catalysed by enolase 1/2/3: eno (Pan189_06710).
(6) Phosphoenolpyruvate => Pyruvate. ATP + Pyruvate <=> ADP + Phosphoenolpyruvate (R00200, EC 2.7.1.40). Catalysed by pyruvate kinase: pyk (Pan189_30690).

Formaldehyde assimilation, ribulose monophosphate pathway (module M00345, complete in this genome):
(1) D-Ribulose 5-phosphate + Formaldehyde <=> D-arabino-Hex-3-ulose 6-phosphate (R05338, EC 4.1.2.43). Catalysed by 3-hexulose-6-phosphate synthase / 6-phospho-3-hexuloisomerase: hxlA (Pan189_33000).
(2) D-arabino-Hex-3-ulose 6-phosphate <=> D-Fructose 6-phosphate (R05339, EC 5.3.1.27). Catalysed by 3-hexulose-6-phosphate synthase / 6-phospho-3-hexuloisomerase: hxlA.
(3) D-Fructose 6-phosphate <=> D-Fructose 1,6-bisphosphate. ATP + D-Fructose 6-phosphate <=> ADP + D-Fructose 1,6-bisphosphate (R00756, EC 2.7.1.11). Catalysed by ATP-dependent phosphofructokinase / diphosphate-dependent phosphofructokinase: pfkA (Pan189_16630), pfkA1 (Pan189_24000), pfp (Pan189_39430).
(4) D-Fructose 1,6-bisphosphate <=> D-Glyceraldehyde 3-phosphate. D-Fructose 1,6-bisphosphate <=> Glycerone phosphate + D-Glyceraldehyde 3-phosphate (R01068, EC 4.1.2.13). Catalysed by fructose-bisphosphate aldolase, class II: fba (Pan189_29160).

Serine biosynthesis, glycerate-3P => serine (module M00020, complete in this genome):
(1) 3-Phospho-D-glycerate <=> 3-Phosphonooxypyruvate. 3-Phospho-D-glycerate + NAD+ <=> 3-Phosphonooxypyruvate + NADH + H+ (R01513, EC 1.1.1.95). Catalysed by D-3-phosphoglycerate dehydrogenase / 2-oxoglutarate reductase: serA (Pan189_04920).
(2) 3-Phosphonooxypyruvate <=> O-Phospho-L-serine. O-Phospho-L-serine + 2-Oxoglutarate <=> 3-Phosphonooxypyruvate + L-Glutamate (R04173, EC 2.6.1.52). Catalysed by phosphoserine aminotransferase: serC (Pan189_01760).
(3) O-Phospho-L-serine => L-Serine. O-Phospho-L-serine + H2O <=> L-Serine + Orthophosphate (R00582, EC 3.1.3.3). Catalysed by phosphoserine phosphatase: pspA_1 (Pan189_14120).

Citrate cycle, first carbon oxidation, oxaloacetate => 2-oxoglutarate (module M00010, complete in this genome):
(1) Oxaloacetate + Acetyl-CoA => Citrate. Citrate + CoA <=> Acetyl-CoA + H2O + Oxaloacetate (R00351, EC 2.3.3.1, 2.3.3.5). Catalysed by citrate synthase: gltA (Pan189_16250), citZ (Pan189_18490).
(2) Citrate => Isocitrate. Citrate <=> cis-Aconitate + H2O (R01325, EC 4.2.1.3). Catalysed by aconitate hydratase: acn (Pan189_28690). Then: Isocitrate <=> cis-Aconitate + H2O (R01900, EC 4.2.1.3). Catalysed by aconitate hydratase: acn. Alternatively: Citrate <=> Isocitrate (R01324, EC 4.2.1.3). Catalysed by aconitate hydratase: acn.
(3) Isocitrate => 2-Oxoglutarate. Isocitrate + NADP+ <=> Oxalosuccinate + NADPH + H+ (R01899, EC 1.1.1.42). Catalysed by isocitrate dehydrogenase: icd (Pan189_18000). Then: Oxalosuccinate <=> 2-Oxoglutarate + CO2 (R00268, EC 1.1.1.42). Catalysed by isocitrate dehydrogenase: icd. Alternatively: Isocitrate + NADP+ <=> 2-Oxoglutarate + CO2 + NADPH + H+ (R00267, EC 1.1.1.42). Catalysed by isocitrate dehydrogenase: icd.

Proline biosynthesis, glutamate => proline (module M00015, complete in this genome):
(1) L-Glutamate => L-Glutamyl 5-phosphate. ATP + L-Glutamate <=> ADP + L-Glutamyl 5-phosphate (R00239, EC 2.7.2.11). Catalysed by glutamate 5-kinase: proB (Pan189_16890).
(2) L-Glutamyl 5-phosphate => L-Glutamate 5-semialdehyde. L-Glutamate 5-semialdehyde + Orthophosphate + NADP+ <=> L-Glutamyl 5-phosphate + NADPH + H+ (R03313, EC 1.2.1.41). Catalysed by glutamate-5-semialdehyde dehydrogenase: proA (Pan189_36140).
(3) L-Glutamate 5-semialdehyde => (S)-1-Pyrroline-5-carboxylate. L-Glutamate 5-semialdehyde <=> (S)-1-Pyrroline-5-carboxylate + H2O (R03314). Non-enzymatic.
(4) (S)-1-Pyrroline-5-carboxylate => L-Proline. L-Proline + NADP+ <=> (S)-1-Pyrroline-5-carboxylate + NADPH + H+ (R01251, EC 1.5.1.2). Catalysed by pyrroline-5-carboxylate reductase: proC (Pan189_12900).

Arginine biosynthesis, ornithine => arginine (module M00844, complete in this genome):
(1) Carbamoyl phosphate + L-Ornithine => L-Citrulline. Carbamoyl phosphate + L-Ornithine <=> Orthophosphate + L-Citrulline (R01398, EC 2.1.3.3). Catalysed by ornithine carbamoyltransferase: argF (Pan189_20260).
(2) L-Citrulline + L-Aspartate => N-(L-Arginino)succinate. ATP + L-Citrulline + L-Aspartate <=> AMP + Diphosphate + N-(L-Arginino)succinate (R01954, EC 6.3.4.5). Catalysed by argininosuccinate synthase: argG (Pan189_32150).
(3) N-(L-Arginino)succinate => L-Arginine + Fumarate. N-(L-Arginino)succinate <=> Fumarate + L-Arginine (R01086, EC 4.3.2.1). Catalysed by argininosuccinate lyase: Pan189_04870.

Cysteine biosynthesis, serine => cysteine (module M00021, complete in this genome):
(1) L-Serine => O-Acetyl-L-serine. L-Serine + Acetyl-CoA <=> O-Acetyl-L-serine + CoA (R00586, EC 2.3.1.30). Catalysed by serine O-acetyltransferase: cysE (Pan189_15990).
(2) O-Acetyl-L-serine + Hydrogen sulfide => L-Cysteine. O-Acetyl-L-serine + Hydrogen sulfide <=> L-Cysteine + Acetate (R00897, EC 2.5.1.47). Catalysed by cysteine synthase: cysK (Pan189_33610).

Lysine biosynthesis, succinyl-DAP pathway, aspartate => lysine (module M00016, partly present):
(1) L-Aspartate => 4-Phospho-L-aspartate. Reaction R00480 (lysC), as in step 1 of module M00527.
(2) 4-Phospho-L-aspartate => L-Aspartate 4-semialdehyde. Reaction R02291 (asd), as in step 2 of module M00527.
(3) L-Aspartate 4-semialdehyde => (2S,4S)-4-Hydroxy-2,3,4,5-tetrahydrodipicolinate. Reaction R10147 (dapA), as in step 3 of module M00527.
(4) (2S,4S)-4-Hydroxy-2,3,4,5-tetrahydrodipicolinate => 2,3,4,5-Tetrahydrodipicolinate. Reaction R04198 (dapB), as in step 4 of module M00527. Alternatively: Reaction R04199 (dapB), as in step 4 of module M00527.
(5) 2,3,4,5-Tetrahydrodipicolinate => N-Succinyl-2-L-amino-6-oxoheptanedioate. Reaction R04365.
(6) N-Succinyl-2-L-amino-6-oxoheptanedioate => N-Succinyl-LL-2,6-diaminoheptanedioate. N-Succinyl-LL-2,6-diaminoheptanedioate + 2-Oxoglutarate <=> N-Succinyl-2-L-amino-6-oxoheptanedioate + L-Glutamate (R04475, EC 2.6.1.17). Catalysed by acetylornithine/N-succinyldiaminopimelate aminotransferase: argD.
(7) N-Succinyl-LL-2,6-diaminoheptanedioate => LL-2,6-Diaminoheptanedioate. N-Succinyl-LL-2,6-diaminoheptanedioate + H2O <=> Succinate + LL-2,6-Diaminoheptanedioate (R02734, EC 3.5.1.18). Catalysed by succinyl-diaminopimelate desuccinylase: dapE_2 (Pan189_23380).
(8) LL-2,6-Diaminoheptanedioate => meso-2,6-Diaminoheptanedioate. Reaction R02735 (dapF), as in step 6 of module M00527.
(9) meso-2,6-Diaminoheptanedioate => L-Lysine. Reaction R00451 (btrK, lysA), as in step 7 of module M00527.

Histidine biosynthesis, PRPP => histidine (module M00026, partly present):
(1) 5-Phospho-alpha-D-ribose 1-diphosphate => 1-(5-Phospho-D-ribosyl)-ATP. 1-(5-Phospho-D-ribosyl)-ATP + Diphosphate <=> ATP + 5-Phospho-alpha-D-ribose 1-diphosphate (R01071, EC 2.4.2.17). Catalysed by ATP phosphoribosyltransferase: hisG (Pan189_18600).
(2) 1-(5-Phospho-D-ribosyl)-ATP => Phosphoribosyl-AMP. Reaction R04035.
(3) Phosphoribosyl-AMP => 5-(5-Phospho-D-ribosylaminoformimino)-1-(5-phosphoribosyl)-imidazole-4-carboxamide. Phosphoribosyl-AMP + H2O <=> 5-(5-Phospho-D-ribosylaminoformimino)-1-(5-phosphoribosyl)-imidazole-4-carboxamide (R04037, EC 3.5.4.19). Catalysed by phosphoribosyl-AMP cyclohydrolase: Pan189_21390.
(4) 5-(5-Phospho-D-ribosylaminoformimino)-1-(5-phosphoribosyl)-imidazole-4-carboxamide <=> N-(5'-Phospho-D-1'-ribulosylformimino)-5-amino-1-(5''-phospho-D-ribosyl)-4-imidazolecarboxamide (R04640, EC 5.3.1.16). Catalysed by phosphoribosylformimino-5-aminoimidazole carboxamide ribotide isomerase: hisA (Pan189_24920).
(5) N-(5'-Phospho-D-1'-ribulosylformimino)-5-amino-1-(5''-phospho-D-ribosyl)-4-imidazolecarboxamide => D-erythro-1-(Imidazol-4-yl)glycerol 3-phosphate. N-(5'-Phospho-D-1'-ribulosylformimino)-5-amino-1-(5''-phospho-D-ribosyl)-4-imidazolecarboxamide + L-Glutamine <=> D-erythro-1-(Imidazol-4-yl)glycerol 3-phosphate + 1-(5'-Phosphoribosyl)-5-amino-4-imidazolecarboxamide + L-Glutamate (R04558, EC 4.3.2.10). Catalysed by imidazole glycerol-phosphate synthase subunit HisF: hisF (Pan189_31800); imidazole glycerol-phosphate synthase subunit HisH: hisH1 (Pan189_24930).
(6) D-erythro-1-(Imidazol-4-yl)glycerol 3-phosphate => 3-(Imidazol-4-yl)-2-oxopropyl phosphate. D-erythro-1-(Imidazol-4-yl)glycerol 3-phosphate <=> 3-(Imidazol-4-yl)-2-oxopropyl phosphate + H2O (R03457, EC 4.2.1.19). Catalysed by imidazoleglycerol-phosphate dehydratase: hisB (Pan189_29690).
(7) 3-(Imidazol-4-yl)-2-oxopropyl phosphate => L-Histidinol phosphate. L-Histidinol phosphate + 2-Oxoglutarate <=> 3-(Imidazol-4-yl)-2-oxopropyl phosphate + L-Glutamate (R03243, EC 2.6.1.9). Catalysed by histidinol-phosphate aminotransferase: hisC (Pan189_29680).
(8) L-Histidinol phosphate => L-Histidinol. L-Histidinol phosphate + H2O <=> L-Histidinol + Orthophosphate (R03013, EC 3.1.3.15). Catalysed by histidinol-phosphatase: hisN (Pan189_24540).
(9) L-Histidinol => L-Histidinal. L-Histidinol + NAD+ <=> L-Histidinal + NADH + H+ (R03012, EC 1.1.1.23). Catalysed by histidinol dehydrogenase: hisD (Pan189_37230).
(10) L-Histidinal => L-Histidine. L-Histidinal + H2O + NAD+ <=> L-Histidine + NADH + H+ (R01163, EC 1.1.1.23). Catalysed by histidinol dehydrogenase: hisD.

Methionine biosynthesis, aspartate => homoserine => methionine (module M00017, partly present):
(1) L-Aspartate => 4-Phospho-L-aspartate. Reaction R00480 (lysC), as in step 1 of module M00527.
(2) 4-Phospho-L-aspartate => L-Aspartate 4-semialdehyde. Reaction R02291 (asd), as in step 2 of module M00527.
(3) L-Aspartate 4-semialdehyde => L-Homoserine. L-Homoserine + NAD+ <=> L-Aspartate 4-semialdehyde + NADH + H+ (R01773, EC 1.1.1.3). Catalysed by homoserine dehydrogenase: hom (Pan189_39600). Alternatively: L-Homoserine + NADP+ <=> L-Aspartate 4-semialdehyde + NADPH + H+ (R01775, EC 1.1.1.3). Catalysed by homoserine dehydrogenase: hom.
(4) L-Homoserine => O-Succinyl-L-homoserine. Succinyl-CoA + L-Homoserine <=> CoA + O-Succinyl-L-homoserine (R01777, EC 2.3.1.46). Catalysed by homoserine O-acetyltransferase/O-succinyltransferase: metX (Pan189_02030).
(5) O-Succinyl-L-homoserine => L-Cystathionine. Reaction R03260.
(6) From the product of step 3: L-Homoserine => O-Phospho-L-homoserine. Reaction R01771.
(7) O-Phospho-L-homoserine => L-Cystathionine. Reaction R13363.
(8) L-Cystathionine => L-Homocysteine. Reaction R01286.
(9) L-Homocysteine => L-Methionine. 5-Methyltetrahydrofolate + L-Homocysteine <=> Tetrahydrofolate + L-Methionine (R00946, EC 2.1.1.13). Catalysed by 5-methyltetrahydrofolate--homocysteine methyltransferase: metH (Pan189_29980).

Shikimate pathway, phosphoenolpyruvate + erythrose-4P => chorismate (module M00022, partly present):
(1) Phosphoenolpyruvate + D-Erythrose 4-phosphate => 2-Dehydro-3-deoxy-D-arabino-heptonate 7-phosphate. Phosphoenolpyruvate + D-Erythrose 4-phosphate + H2O <=> 2-Dehydro-3-deoxy-D-arabino-heptonate 7-phosphate + Orthophosphate (R01826, EC 2.5.1.54). Catalysed by 3-deoxy-7-phosphoheptulonate synthase: aroF_2 (Pan189_34200); 3-deoxy-7-phosphoheptulonate synthase: aroF_1 (Pan189_11280).
(2) 2-Dehydro-3-deoxy-D-arabino-heptonate 7-phosphate => 3-Dehydroquinate. 2-Dehydro-3-deoxy-D-arabino-heptonate 7-phosphate <=> 3-Dehydroquinate + Orthophosphate (R03083, EC 4.2.3.4). Catalysed by 3-dehydroquinate synthase: aroB_1 (Pan189_07000), aroB_2 (Pan189_19460).
(3) 3-Dehydroquinate => 3-Dehydroshikimate. Reaction R03084.
(4) 3-Dehydroshikimate => Shikimate. Reaction R02413.
(5) Shikimate => Shikimate 3-phosphate. ATP + Shikimate <=> ADP + Shikimate 3-phosphate (R02412, EC 2.7.1.71). Catalysed by shikimate kinase: aroK_1 (Pan189_24950), aroK_2 (Pan189_34270).
(6) Shikimate 3-phosphate => 5-O-(1-Carboxyvinyl)-3-phosphoshikimate. Phosphoenolpyruvate + Shikimate 3-phosphate <=> Orthophosphate + 5-O-(1-Carboxyvinyl)-3-phosphoshikimate (R03460, EC 2.5.1.19). Catalysed by 3-phosphoshikimate 1-carboxyvinyltransferase: aroA (Pan189_42660).
(7) 5-O-(1-Carboxyvinyl)-3-phosphoshikimate => Chorismate. 5-O-(1-Carboxyvinyl)-3-phosphoshikimate <=> Chorismate + Orthophosphate (R01714, EC 4.2.3.5). Catalysed by chorismate synthase: aroC (Pan189_16060).

Phenylalanine biosynthesis, chorismate => phenylpyruvate => phenylalanine (module M00024, partly present):
(1) Chorismate <=> Prephenate (R01715, EC 5.4.99.5). Catalysed by chorismate mutase: aroH (Pan189_27260); chorismate mutase / prephenate dehydratase: pheA (Pan189_38650).
(2) Prephenate => Phenylpyruvate. Prephenate <=> Phenylpyruvate + H2O + CO2 (R01373, EC 4.2.1.51). Catalysed by chorismate mutase / prephenate dehydratase: pheA.
(3) Phenylpyruvate => L-Phenylalanine. L-Phenylalanine + 2-Oxoglutarate <=> Phenylpyruvate + L-Glutamate (R00694, EC 2.6.1.1, 2.6.1.9). Catalysed by aspartate aminotransferase: Pan189_01420, Pan189_16120; histidinol-phosphate aminotransferase: hisC.

Pentose phosphate pathway, non-oxidative phase, fructose-6P => ribose-5P (module M00007, partly present):
(1) D-Fructose 6-phosphate + D-Glyceraldehyde 3-phosphate <=> D-Erythrose 4-phosphate + D-Xylulose 5-phosphate. Reaction R01067.
(2) D-Erythrose 4-phosphate + D-Fructose 6-phosphate <=> Sedoheptulose 7-phosphate + D-Glyceraldehyde 3-phosphate. Sedoheptulose 7-phosphate + D-Glyceraldehyde 3-phosphate <=> D-Erythrose 4-phosphate + D-Fructose 6-phosphate (R08575, EC 2.2.1.2). Catalysed by transaldolase: tal (Pan189_06120).
(3) Sedoheptulose 7-phosphate + D-Glyceraldehyde 3-phosphate <=> D-Ribose 5-phosphate + D-Xylulose 5-phosphate. Reaction R01641.
(4) D-Xylulose 5-phosphate <=> D-Ribulose 5-phosphate. D-Ribulose 5-phosphate <=> D-Xylulose 5-phosphate (R01529, EC 5.1.3.1). Catalysed by ribulose-phosphate 3-epimerase: rpe (Pan189_22080).
(5) D-Ribulose 5-phosphate <=> D-Ribose 5-phosphate. D-Ribose 5-phosphate <=> D-Ribulose 5-phosphate (R01056, EC 5.3.1.6). Catalysed by ribose 5-phosphate isomerase B: ywlF_1 (Pan189_24590), ywlF_2 (Pan189_27070).

Isoleucine biosynthesis, pyruvate => 2-oxobutanoate (module M00535, partly present):
(1) Pyruvate => (R)-2-Methylmalate. Reaction R07399.
(2) (R)-2-Methylmalate => 2-Methylmaleate. (R)-2-Methylmalate <=> 2-Methylmaleate + H2O (R03896, EC 4.2.1.35). Catalysed by 3-isopropylmalate/(R)-2-methylmalate dehydratase large subunit: leuC (Pan189_17350); 3-isopropylmalate/(R)-2-methylmalate dehydratase small subunit: leuD1 (Pan189_17370).
(3) 2-Methylmaleate => D-erythro-3-Methylmalate. 2-Methylmaleate + H2O <=> D-erythro-3-Methylmalate (R03898, EC 4.2.1.35). Catalysed by 3-isopropylmalate/(R)-2-methylmalate dehydratase large subunit: leuC; 3-isopropylmalate/(R)-2-methylmalate dehydratase small subunit: leuD1.
(4) D-erythro-3-Methylmalate => 2-Oxobutanoate. 2-Oxobutanoate + CO2 + NADH + H+ <=> D-erythro-3-Methylmalate + NAD+ (R00994, EC 1.1.1.85). Catalysed by 3-isopropylmalate dehydrogenase: leuB (Pan189_22660).

Further reactions:
- N-Acetyl-L-citrulline => L-Citrulline. N-Acetyl-L-citrulline + H2O <=> Acetate + L-Citrulline (R09107, EC 3.5.1.16). Catalysed by acetylornithine deacetylase: argE.
- L-Methionine => S-Adenosyl-L-methionine. Orthophosphate + Diphosphate + S-Adenosyl-L-methionine <=> ATP + L-Methionine + H2O (R00177, EC 2.5.1.6). Catalysed by S-adenosylmethionine synthetase: metK (Pan189_38940).
- S-Adenosyl-L-homocysteine => S-Ribosyl-L-homocysteine. S-Adenosyl-L-homocysteine + H2O <=> S-Ribosyl-L-homocysteine + Adenine (R00194, EC 3.2.2.9). Catalysed by adenosylhomocysteine nucleosidase: mtnN_1 (Pan189_05730), mtnN_2 (Pan189_35120).
- L-Cystathionine => L-Cysteine. L-Cystathionine + H2O <=> L-Cysteine + Ammonia + 2-Oxobutanoate (R01001, EC 4.4.1.1). Catalysed by cystathionine gamma-lyase: metC (Pan189_33570).
- O-Phospho-L-homoserine => L-Threonine. O-Phospho-L-homoserine + H2O <=> L-Threonine + Orthophosphate (R01466, EC 4.2.3.1). Catalysed by threonine synthase: thrC (Pan189_32290).
- Prephenate => 3-(4-Hydroxyphenyl)pyruvate. Prephenate + NAD+ <=> 3-(4-Hydroxyphenyl)pyruvate + CO2 + NADH + H+ (R01728, EC 1.3.1.12). Catalysed by cyclohexadieny/prephenate dehydrogenase: Pan189_25410.
- 3-(4-Hydroxyphenyl)pyruvate => L-Tyrosine. L-Tyrosine + 2-Oxoglutarate <=> 3-(4-Hydroxyphenyl)pyruvate + L-Glutamate (R00734, EC 2.6.1.1, 2.6.1.9). Catalysed by aspartate aminotransferase: Pan189_01420, Pan189_16120; histidinol-phosphate aminotransferase: hisC.
- L-Arogenate => L-Tyrosine. L-Arogenate + NAD+ <=> L-Tyrosine + CO2 + NADH + H+ (R00732, EC 1.3.1.43). Catalysed by cyclohexadieny/prephenate dehydrogenase: Pan189_25410.
- L-Arogenate => L-Phenylalanine. L-Arogenate <=> L-Phenylalanine + H2O + CO2 (R00691, EC 4.2.1.51). Catalysed by chorismate mutase / prephenate dehydratase: pheA.
- D-Ribose 5-phosphate => 5-Phospho-alpha-D-ribose 1-diphosphate. ATP + D-Ribose 5-phosphate <=> AMP + 5-Phospho-alpha-D-ribose 1-diphosphate (R01049, EC 2.7.6.1). Catalysed by ribose-phosphate pyrophosphokinase: prs (Pan189_17080).
- Pyruvate => Oxaloacetate. ATP + Pyruvate + HCO3- <=> ADP + Orthophosphate + Oxaloacetate (R00344, EC 6.4.1.1). Catalysed by pyruvate carboxylase: cfiB (Pan189_34350).
- 3-Methyl-2-oxobutanoic acid => alpha-Isopropylmalate. alpha-Isopropylmalate + CoA <=> Acetyl-CoA + 3-Methyl-2-oxobutanoic acid + H2O (R01213, EC 2.3.3.13). Catalysed by 2-isopropylmalate synthase: leuA_1 (Pan189_01650), leuA_2 (Pan189_10810), leuA_3 (Pan189_38830).
- alpha-Isopropylmalate => (2R,3S)-3-Isopropylmalate. (2R,3S)-3-Isopropylmalate <=> alpha-Isopropylmalate (R10170, EC 4.2.1.33). Catalysed by 3-isopropylmalate/(R)-2-methylmalate dehydratase large subunit: leuC; 3-isopropylmalate/(R)-2-methylmalate dehydratase small subunit: leuD1.
- (2R,3S)-3-Isopropylmalate => 4-Methyl-2-oxopentanoate. (2R,3S)-3-Isopropylmalate + NAD+ <=> 4-Methyl-2-oxopentanoate + CO2 + NADH + H+ (R10052, EC 1.1.1.85). Catalysed by 3-isopropylmalate dehydrogenase: leuB.
- L-Aspartate <=> Oxaloacetate. L-Aspartate + 2-Oxoglutarate <=> Oxaloacetate + L-Glutamate (R00355, EC 2.6.1.1). Catalysed by aspartate aminotransferase: Pan189_01420, Pan189_16120.
- L-Aspartate => L-Asparagine. ATP + L-Aspartate + L-Glutamine + H2O <=> AMP + Diphosphate + L-Asparagine + L-Glutamate (R00578, EC 6.3.5.4). Catalysed by asparagine synthase (glutamine-hydrolysing): asnB_1 (Pan189_04390), asnB_2 (Pan189_18460), asnO (Pan189_32520).
- L-Glutamate => L-Glutamine. ATP + L-Glutamate + Ammonia <=> ADP + Orthophosphate + L-Glutamine (R00253, EC 6.3.1.2). Catalysed by glutamine synthetase: glnII (Pan189_16190), glnA (Pan189_40020).
- L-Glutamine => L-Glutamate. 2 L-Glutamate + NADP+ <=> L-Glutamine + 2-Oxoglutarate + NADPH + H+ (R00114, EC 1.4.1.13). Catalysed by glutamate synthase (NADPH) small chain: gltB_1 (Pan189_39330).
- L-Threonine <=> Glycine. L-Threonine <=> Glycine + Acetaldehyde (R00751, EC 4.1.2.48). Catalysed by threonine aldolase: ltaA (Pan189_37240).
- Glycine <=> L-Serine. 5,10-Methylenetetrahydrofolate + Glycine + H2O <=> Tetrahydrofolate + L-Serine (R00945, EC 2.1.2.1). Catalysed by glycine hydroxymethyltransferase: glyA (Pan189_35980).
- (S)-1-Pyrroline-5-carboxylate => L-Proline. L-Proline + NAD+ <=> (S)-1-Pyrroline-5-carboxylate + NADH + H+ (R01248, EC 1.5.1.2). Catalysed by pyrroline-5-carboxylate reductase: proC.
- O-Phospho-L-serine => L-Cysteine. O-Phospho-L-serine + Hydrogen sulfide <=> L-Cysteine + Orthophosphate (R07274, EC 2.5.1.47). Catalysed by cysteine synthase: cysK.
- L-Histidinol => L-Histidine. L-Histidinol + 2 NAD+ + H2O <=> L-Histidine + 2 NADH + 2 H+ (R01158, EC 1.1.1.23). Catalysed by histidinol dehydrogenase: hisD.
- L-Leucine <=> 4-Methyl-2-oxopentanoate. L-Leucine + 2-Oxoglutarate <=> 4-Methyl-2-oxopentanoate + L-Glutamate (R01090, EC 2.6.1.42). Catalysed by branched-chain amino acid aminotransferase: ilvE_1, ilvE_2.

Modules complete in this genome:
- Lysine biosynthesis, DAP aminotransferase pathway, aspartate => lysine (M00527)
- Valine/isoleucine biosynthesis, pyruvate => valine / 2-oxobutanoate => isoleucine (M00019)
- Serine biosynthesis, glycerate-3P => serine (M00020)
- Cysteine biosynthesis, serine => cysteine (M00021)
- Tryptophan biosynthesis, chorismate => tryptophan (M00023)
- Ornithine biosynthesis, glutamate => ornithine (M00028)
- Formaldehyde assimilation, ribulose monophosphate pathway (M00345)
- Citrate cycle, first carbon oxidation, oxaloacetate => 2-oxoglutarate (M00010)
- Glycolysis, core module involving three-carbon compounds (M00002)
- PRPP biosynthesis, ribose-5P => PRPP (M00005)
- Proline biosynthesis, glutamate => proline (M00015)
- Leucine biosynthesis, 2-oxoisovalerate => 2-oxoisocaproate (M00432)
- Arginine biosynthesis, ornithine => arginine (M00844)
